One subsystem of Path2Models BMID000000142084, a genome-scale metabolic model of Burkholderia sp. KJ006: 4 reactions and 6 genes.
The model assigns no subsystems; reactions are grouped by the KEGG pathway of their KEGG reaction, so a group may be only a fragment of its pathway. Arrows are two-way because the pipeline did not curate directions.

1. Homogentisate:oxygen 1,2-oxidoreductase (decyclizing), EC 1.13.11.5
   H(+) + 4-maleylacetoacetate ⇌ homogentisate + dioxygen  (intracellular)
   Genes: MYA_0711

2. 4-fumarylacetoacetate fumarylhydrolase, EC 3.7.1.2
   H2O + 4-fumarylacetoacetate(2-) ⇌ H(+) + acetoacetate + fumarate(2-)  (intracellular)
   Genes: MYA_0712 or MYA_1520 or MYA_2672

3. 2-phenylacetamide amidohydrolase, EC 3.5.1.4
   H(+) + H2O + 2-phenylacetamide ⇌ H(+) + NH4(+) + phenylacetate  (intracellular)
   Genes: MYA_0199 or MYA_4789

4. R05551, EC 3.5.1.4, 3.5.1.49
   H2O + acrylamide ⇌ acrylate + NH4(+)  (intracellular)
   Genes: MYA_0199 or MYA_4789

Subsystem: Styrene degradation